One subsystem of 54571.0 (lanl/friendlyNets), a genome-scale metabolic model of Streptomyces venezuelae: 17 reactions and 19 genes.
The model file names no subsystems; reactions are grouped by the subsystem or pathway that their identifiers have in BiGG, VMH, KEGG or MetaCyc, so a group may be only a fragment of its pathway.

- 2-Oxoglutarate + L-Tyrosine ⇌ L-Glutamate + p-hydroxyphenylpyruvate in the cytosol. L-Tyrosine:2-oxoglutarate aminotransferase (EC 2.6.1.1, 2.6.1.5, 2.6.1.57), encoded by (WP_015034910.1 and WP_015032912.1) or WP_051025840.1 or WP_015037429.1 or WP_015032069.1 or WP_015031542.1 or WP_015032214.1 or WP_015033075.1 or WP_015034779.1 or WP_015035692.1 or WP_041662615.1 or WP_041662769.1.
- O2 + p-hydroxyphenylpyruvate → CO2 + Homogentisate in the cytosol. 4-Hydroxyphenylpyruvate:oxygen oxidoreductase (hydroxylating,decarboxylating) (EC 1.13.11.27), encoded by WP_015033888.1.
- Chorismate ⇌ 3-[(1-Carboxyethenyl)oxy]benzoic acid + H2O in the cytosol. chorismate hydro-lyase (3-[(1-carboxyvinyl)oxy]benzoate-forming) (EC 4.2.1.151), encoded by WP_015035454.1.
- H2O + S-Adenosyl-L-methionine + 3-[(1-Carboxyethenyl)oxy]benzoic acid ⇌ L-Methionine + H+ + H2CO3 + 3-{3-[(2R,3S,4R,5R)-5-(6-amino-9H-purin-9-yl)-3,4-dihydroxytetrahydrofuran-2-yl]propanoyl}benzoate in the cytosol. S-adenosyl-L-methionine:3-[(1-carboxyvinyl)-oxy]benzoate adenosyltransferase (bicarbonate-hydrolysing, 6-amino-6-deoxyfutalosine-forming) (EC 2.5.1.120), encoded by WP_015034326.1.
- S-Adenosyl-L-methionine + Dehypoxanthine futalosine ⇌ Cyclic de-hypoxanthine futalosine + L-Methionine + H+ + 5'-Deoxyadenosine in the cytosol. dehypoxanthine futalosine:S-adenosyl-L-methionine oxidoreductase (cyclizing) (EC 1.21.98.1, 1.21.99.2), encoded by WP_015035455.1.
- 3-{3-[(2R,3S,4R,5R)-5-(6-amino-9H-purin-9-yl)-3,4-dihydroxytetrahydrofuran-2-yl]propanoyl}benzoate + H2O + H+ ⇌ NH3 + Futalosine in the cytosol. 6-amino-6-deoxyfutalosine deaminase (EC 3.5.4.40), encoded by WP_015036509.1.
- Futalosine + H2O ⇌ Dehypoxanthine futalosine + HYXN in the cytosol. futalosine ribohydrolase (EC 3.2.2.26), encoded by WP_015035336.1.
- H2O + 3-{3-[(2R,3S,4R,5R)-5-(6-amino-9H-purin-9-yl)-3,4-dihydroxytetrahydrofuran-2-yl]propanoyl}benzoate → Adenine + Dehypoxanthine futalosine in the cytosol. 6-amino-6-deoxyfutalosine hydrolase (EC 3.2.2.-, 3.2.2.30), no gene assigned.
- 4-Hydroxybenzoate + Farnesylfarnesylgeraniol → 3-Octaprenyl-4-hydroxybenzoate + PPi + H+ in the cytosol. all-trans-octaprenyl-diphosphate:4-hydroxybenzoate 3-octaprenyltransferase (EC 2.5.1.-, 2.5.1.39), no gene assigned.
- Chorismate → Isochorismate in the cytosol. Chorismate hydroxymutase (EC 5.4.4.2, 5.4.99.6), no gene assigned.
- 2-Oxoglutarate + H+ + Isochorismate → CO2 + 2-Succinyl-5-enolpyruvyl-6-hydroxy-3-cyclohexene-1-carboxylate in the cytosol. 2-succinyl-5-enolpyruvyl-6-hydroxy-3-cyclohexene-1-carboxylate synthase (EC 2.2.1.9), no gene assigned.
- 2-Succinyl-5-enolpyruvyl-6-hydroxy-3-cyclohexene-1-carboxylate → SHCHC + Pyruvate in the cytosol. 2-succinyl-6-hydroxy-2,4-cyclohexadiene-1-carboxylate synthase (EC 4.2.99.20), no gene assigned.
- SHCHC → H2O + Succinylbenzoate in the cytosol. (1R,6R)-6-hydroxy-2-succinylcyclohexa-2,4-diene-1-carboxylate hydrolyase (2-succinylbenzoate-forming) (EC 4.2.1.113), no gene assigned.
- Succinylbenzoate + ATP + CoA → PPi + AMP + H+ + Succinylbenzoyl-CoA in the cytosol. O-Succinylbenzoate:CoA ligase (AMP-forming) (EC 6.2.1.26), no gene assigned.
- 2-Octaprenyl-6-methoxyphenol + NADPH + O2 → H2O + NADP + H+ + 2-Octaprenyl-6-methoxy-1,4-benzoquinone in the cytosol. rxn03396 (EC 1.14.13.-), no gene assigned.
- 2-Octaprenyl-6-methoxy-1,4-benzoquinone + S-Adenosyl-L-methionine → 2-Octaprenyl-3-methyl-6-methoxy-1,4-benzoquinone + S-Adenosyl-homocysteine + H+ in the cytosol. rxn03397_c0 (EC 2.1.1.201), encoded by WP_015035457.1.
- NADPH + O2 + H+ + 2-Octaprenyl-3-methyl-6-methoxy-1,4-benzoquinone → 2-Octaprenyl-3-methyl-5-hydroxy-6-methoxy-1,4-benzoquinone + H2O + NADP in the cytosol. 2-Octaprenyl-3-methyl-6-methoxy-1,4-benzoquinone ,NADPH2:oxygen oxidoreductase (EC 1.14.13.-), no gene assigned.

Subsystem: Ubiquinone and other terpenoid-quinone biosynthesis